Triacylglycerol Degradation TG(22:0/18:1(11Z)/18:1(11Z)) (SMP0013946, PW014810)

Organism: Arabidopsis thaliana
Category: Metabolite Pathway / Metabolic

Description:
In higher plants, the primary seed storage reserve is triacylglycerol rather than carbohydrates. Thus, triacylglycerol degradation is an important pathway from which plants obtain energy for growth. First, triacylglycerol lipase, an enzyme localized to the oil body (storage vacuole) membrane, catalyzes the conversion of a triglyceride into a 1,2-diglyceride. Second, the predicted enzyme diglyceride lipase (coloured orange in the image) is theorized to catalyze the conversion of a 1,2-diglyceride iinto a 2-acylglycerol. Third, a 2-acylglycerol is spontaneously converted into a 1-monoglyceride. Fourth, acylhydrolase catalyzes the conversion of a 1-monoglyceride into glycerol. Fifth, glycerol kinase catalyzes the conversion of glycerol into glycerol 3-phosphate. Sixth, glycerol-3-phosphate dehydrogenase (coloured dark green in the image), localized to the mitochondrial inner membrane, catalyzes the conversion of glycerol 3-phosphate into glycerone phosphate.

Proteins:
glycerol kinase (NHO1, Q9M8L4); acylhydrolase (DSEL, O49523); glycerol 3-phosphate transporter (?, Z0Z000); glycerol-3-phosphate dehydrogenase (SDP6, Q9SS48); diglyceride lipase (?, Z0Z000); triacylglycerol lipase (SDP1, Q9LZA6)

Metabolites:
Adenosine diphosphate; Adenosine triphosphate; Behenic acid; DG(22:0/18:1(11Z)/0:0); Glycerol; Glycerol 3-phosphate; Glycerone phosphate; Hydrogen Ion; MG(0:0/18:1(11Z)/0:0); MG(18:1(11Z)/0:0/0:0); TG(22:0/18:1(11Z)/18:1(11Z)); Water; an electron-transfer quinone; cis-Vaccenic acid; electron-transfer quinol

Steps:
1. Water + TG(22:0/18:1(11Z)/18:1(11Z)) => Hydrogen Ion + cis-Vaccenic acid + DG(22:0/18:1(11Z)/0:0); catalyst: triacylglycerol lipase (SDP1); EC 3.1.1.3
2. Water + DG(22:0/18:1(11Z)/0:0) => Hydrogen Ion + Behenic acid + MG(0:0/18:1(11Z)/0:0); catalyst: diglyceride lipase (?); EC 3.1.1.34/3.1.1.79
3. MG(0:0/18:1(11Z)/0:0) => MG(18:1(11Z)/0:0/0:0); spontaneous
4. Water + MG(18:1(11Z)/0:0/0:0) => Glycerol + Hydrogen Ion + cis-Vaccenic acid; catalyst: acylhydrolase (DSEL); EC 3.1.1.23
5. Glycerol + Adenosine triphosphate <=> Adenosine diphosphate + Hydrogen Ion + Glycerol 3-phosphate; catalyst: glycerol kinase (NHO1); EC 2.7.1.30
6. Transport: Glycerol 3-phosphate [Cytosol] => Glycerol 3-phosphate [Mitochondrial Inner Membrane]; transporter: glycerol 3-phosphate transporter (?)
7. Glycerol 3-phosphate + an electron-transfer quinone => Glycerone phosphate + electron-transfer quinol; catalyst: glycerol-3-phosphate dehydrogenase (SDP6); EC 1.1.5.3

Linked pathways:
diacylglycerol and triacylglycerol biosynthesis via TG(22:0/18:1(11Z)/18:1(11Z))

References:
PMID 22303259, PMID 21477884, PMID 14756771, PMID 12586344, PMID 11130712, PMID 27862469, PMID 11130713